One subsystem of bin_013 (David-Lee86/min-com-choc), a genome-scale metabolic model of an organism or community that the file does not name: 7 reactions and 10 genes.

- 4-phosphooxy-L-threonine + NAD+ → 3-amino-1-hydroxyacetone 1-phosphate + CO2 + NADH in the cytosol. RXN-13179, no gene assigned.
- 1-deoxy-D-xylulose 5-phosphate + 3-amino-1-hydroxyacetone 1-phosphate → H+ + pyridoxine 5'-phosphate + phosphate + 2 H2O in the cytosol. pyridoxine 5'-phosphate synthase, encoded by bin_013_contig16_71414_72145_-.
- dioxygen + pyridoxine 5'-phosphate → hydrogen peroxide + pyridoxal 5'-phosphate in the cytosol. Pyridoxine 5-phosphate:oxygen oxidoreductase (deaminating), encoded by bin_013_contig54_1938_2630_-.
- D-erythrose 4-phosphate + NAD+ + H2O → 4-phospho-D-erythronate + NADH + 2 H+ in the cytosol. D-erythrose 4-phosphate:NAD+ oxidoreductase, encoded by (bin_013_contig72_6248_6925_-) or (bin_013_contig44_24523_24951_+) or (bin_013_contig72_5902_6219_-) or (bin_013_contig44_25008_25541_+).
- 4-phospho-D-erythronate + NAD+ → H+ + (3R)-3-hydroxy-2-oxo-4 phosphooxybutanoate + NADH in the cytosol. 4-phospho-D-erythronate:NAD+ 2-oxidoreductase, encoded by bin_013_contig9_113555_114691_+.
- 4-phosphooxy-L-threonine + 2-oxoglutarate ⇌ (3R)-3-hydroxy-2-oxo-4 phosphooxybutanoate + L-glutamate in the cytosol. 3-O-phospho-L-serine:2-oxoglutarate aminotransferase, encoded by bin_013_contig62_107369_108454_+.
- H+ + pyruvate + D-glyceraldehyde 3-phosphate → 1-deoxy-D-xylulose 5-phosphate + CO2 in the cytosol. 1-Deoxy-D-xylulose-5-phosphate pyruvate-lyase (carboxylating), encoded by (bin_013_contig5_55810_56658_-) or (bin_013_contig5_56696_57673_-).

Subsystem: pyridoxal 5'-phosphate biosynthesis I